Zeatin biosynthesis in Borrelia burgdorferi (strain ZS7)
Subsystem of Path2Models BMID000000141598, a genome-scale metabolic model of Borrelia burgdorferi (strain ZS7). It holds 1 reaction and 1 gene.
The model assigns no subsystems; reactions are grouped by the KEGG pathway of their KEGG reaction, so a group may be only a fragment of its pathway. Arrows are two-way because the pipeline did not curate directions.

1. delta2-isopentenyl-diphosphate:tRNA isopentenyltransferase (MNXR59223_i), EC 2.5.1.75, 2.5.1.8
   Dimethylallyl diphosphate + polynucleotide <=> diphosphate(3-) + tRNA containing 6-isopentenyladenosine  (intracellular)
   Genes: BbuZS7_0851